Valine, leucine and isoleucine biosynthesis in Gardnerella vaginalis
Subsystem of 2702.327 (emmamglass/Gardnerella_Pangenome), a genome-scale metabolic model of Gardnerella vaginalis. It holds 3 reactions and 3 genes.
The model file names no subsystems; reactions are grouped by the subsystem or pathway that their identifiers have in BiGG, VMH, KEGG or MetaCyc, so a group may be only a fragment of its pathway.
Gene identifiers with a prefix, such as gvg:HMPREF0421_20896, appear to be sequence matches in KEGG and can belong to other species.

1. Acetolactate Synthase (rxn27667_c), EC 2.2.1.6
   Pyruvate + H+ + 2-Oxobutyrate ⇌ CO2 + 2-Aceto-2-hydroxybutanoate  (cytosol)
   Genes: gvg:HMPREF0421_20896

2. (S)-2-acetolactate pyruvate-lyase (carboxylating) (rxn30334_c), EC 2.2.1.6, 4.1.3.18
   2 Pyruvate + H+ → CO2 + (2S)-2-hydroxy-2-methyl-3-oxobutanoate  (cytosol)
   Genes: gvg:HMPREF0421_20896

3. Valine--Pyruvate Aminotransferase (rxn29946_c), EC 2.6.1.66
   Pyruvate + L-Valine ⇌ 3-Methyl-2-oxobutanoate + L-Alanine  (cytosol)
   Genes: gvh:HMPREF9231_0108 or gvh:HMPREF9231_0773

Genes: gvg:HMPREF0421_20896, gvh:HMPREF9231_0108, gvh:HMPREF9231_0773